One subsystem of 1806053.29 (emmamglass/PATHGENN), a genome-scale metabolic model of Corynebacterium diphtheriae bv. mitis: 4 reactions and 5 genes.
The model file names no subsystems; reactions are grouped by the subsystem or pathway that their identifiers have in BiGG, VMH, KEGG or MetaCyc, so a group may be only a fragment of its pathway.
Identifiers like sacs:SUSAZ_05460 are KEGG genes, often of other species, which seem to stand in for this genome's matching genes.

1. 2-Hydroxy-4-oxobutane-1,2,4-tricarboxylate 2,3-hydro-lyase, EC 4.2.1.83
   4-Carboxy-4-hydroxy-2-oxoadipate <-> 4-Oxalomesaconate + H2O  (cytosol)
   Genes: sacs:SUSAZ_05460 or sti:Sthe_2849

2. 4-Carboxymuconolactone carboxy-lyase, EC 4.1.1.44
   4-Carboxymuconolactone + H+ -> 3-oxoadipate-enol-lactone + CO2  (cytosol)
   Genes: cdip:ERS451417_01385

3. 4-Carboxymethylbut-3-en-4-olide enol-lactonohydrolase, EC 3.1.1.24
   3-oxoadipate-enol-lactone + H2O <-> 3-Oxoadipate + H+  (cytosol)
   Genes: scya:EJ357_45250

4. 3-hydroxypimeloyl-CoA:NAD+ oxidoreductase, EC 1.1.1.259
   3-Hydroxypimelyl-CoA + NAD <-> 3-Ketopimelyl-CoA + NADH + H+  (cytosol)
   Genes: cbw:RR42_s3042

Genes: sacs:SUSAZ_05460, sti:Sthe_2849, cdip:ERS451417_01385, scya:EJ357_45250, cbw:RR42_s3042

Subsystem: Benzoate degradation